AGORA2 Pseudomonas fluorescens A506: Lipopolysaccharide biosynthesis
Organism: Pseudomonas fluorescens A506
30 reactions and 17 genes.
Reactions are grouped by the subsystem they have in other AGORA2 strains.

- D-Arabinose 5-phosphate + H2O + Phosphoenolpyruvate ⇌ 3-Deoxy-D-manno-octulosonate 8-phosphate + phosphate in the cytoplasm. 3-deoxy-D-manno-octulosonic-acid 8-phosphate synthease, reversible (EC 2.5.1.55), encoded by PFLA506_RS06205. MetaNetX MNXR3176.
- H2O + 3-Deoxy-D-manno-octulosonate 8-phosphate → 3-Deoxy-D-manno-2-octulosonate + phosphate in the cytoplasm. 3-deoxy-manno-octulosonate-8-phosphatase (EC 3.1.3.45), encoded by PFLA506_RS04355. MetaNetX MNXR3175.
- CTP + 3-Deoxy-D-manno-2-octulosonate → CMP-3-deoxy-D-manno-octulosonate + Diphosphate in the cytoplasm. 3-deoxy-manno-octulosonate cytidylyltransferase (EC 2.7.7.38), encoded by PFLA506_RS15595. MetaNetX MNXR69298.
- CMP-3-deoxy-D-manno-octulosonate + KDO-lipid IV(A) ⇌ CMP + H+ + KDO(2)-lipid IV(A) in the cytoplasm. 3-deoxy-D-manno-octulosonic acid transferase (EC 2.4.99.13), no gene assigned. MetaNetX MNXR3620.
- Dodecanoyl-ACP (n-C12:0ACP) + KDO(2)-lipid IV(A) → acyl carrier protein + KDO(2)-lipid IV(A) with laurate in the cytoplasm. Endotoxin Synthesis (lauroyl transferase) (EC 2.3.1.-), encoded by PFLA506_RS18165 or PFLA506_RS00065. MetaNetX MNXR37169.
- KDO(2)-lipid IV(A) with laurate + Myristoyl-ACP (n-C14:0ACP) → acyl carrier protein + KDO(2)-lipid (A) in the cytoplasm. Endotoxin Synthesis (myristoyl transferase) (EC 2.3.1.-), no gene assigned. MetaNetX MNXR26675.
- ADP-L-glycero-D-manno-heptose + KDO(2)-lipid (A) → ADP + H+ + heptosyl-kdo2-lipidA in the cytoplasm. heptosyltransferase I (LPS core synthesis) (EC 2.4.1.-), encoded by PFLA506_RS02250. MetaNetX MNXR2941.
- ADP-L-glycero-D-manno-heptose + heptosyl-kdo2-lipidA → ADP + H+ + heptosyl-heptosyl-kdo2-lipidA in the cytoplasm. heptosyltransferase II (LPS core synthesis) (EC 2.4.1.-), encoded by PFLA506_RS02245. MetaNetX MNXR2942.
- ATP + heptosyl-heptosyl-kdo2-lipidA → ADP + H+ + phospho-heptosyl-heptosyl-kdo2-lipidA in the cytoplasm. LPS heptose kinase I (LPS core synthesis) (EC 2.7.1.166), encoded by PFLA506_RS02260. MetaNetX MNXR69227.
- ADP-L-glycero-D-manno-heptose + phospho-heptosyl-heptosyl-kdo2-lipidA → ADP + H+ + heptosyl-phospho-heptosyl-heptosyl-kdo2-lipidA in the cytoplasm. heptosyltransferase III (LPS core synthesis) (EC 2.4.1.-), no gene assigned. MetaNetX MNXR83108.
- ATP + heptosyl-phospho-heptosyl-heptosyl-kdo2-lipidA → ADP + H+ + phospho-heptosyl-phospho-heptosyl-heptosyl-kdo2-lipidA in the cytoplasm. LPS heptose kinase II (LPS core synthesis) (EC 2.7.1.167), no gene assigned. MetaNetX MNXR69228.
- CMP-3-deoxy-D-manno-octulosonate + phospho-heptosyl-phospho-heptosyl-heptosyl-kdo2-lipidA → CMP + H+ + kdo-phospho-heptosyl-phospho-heptosyl-heptosyl-kdo2-lipidA in the cytoplasm. 3-deoxy-D-manno-octulosonic acid transferase III (LPS core biosynthesis) (EC 2.4.99.12), no gene assigned. MetaNetX MNXR69478.
- dTDP-L-rhamnose + kdo-phospho-heptosyl-phospho-heptosyl-heptosyl-kdo2-lipidA → dTDP + H+ + inner core oligosaccharide lipid A (E coli) in the cytoplasm. rhamnosyltransferase I (LPS core biosynthesis) (EC 2.4.1.-), no gene assigned. MetaNetX MNXR94267.
- inner core oligosaccharide lipid A (E coli) + UDPglucose → glucosyl-inner core oligosaccharide lipid A + H+ + UDP in the cytoplasm. glucosyltransferase I (LPS core synthesis) (EC 2.4.1.-), encoded by PFLA506_RS02255. MetaNetX MNXR94192.
- glucosyl-inner core oligosaccharide lipid A + UDPglucose → galactosyl-glucosyl-inner core oligosaccharide lipid A + H+ + UDP in the cytoplasm. galactosyltransferase I (LPS core synthesis) (EC 2.4.1.-), no gene assigned. MetaNetX MNXR69104.
- galactosyl-glucosyl-inner core oligosaccharide lipid A + UDPglucose → glucosyl-galactosyl-glucosyl-inner core oligosaccharide lipid A + H+ + UDP in the cytoplasm. glucosyltransferase II (LPS core synthesis) (EC 2.4.1.-), no gene assigned. MetaNetX MNXR69158.
- glucosyl-galactosyl-glucosyl-inner core oligosaccharide lipid A + UDPglucose → glucosyl-glucosyl-galactosyl-glucosyl-inner core oligosaccharide lipid A + H+ + UDP in the cytoplasm. glucosyltransferase III (LPS core synthesis) (EC 2.4.1.-), no gene assigned. MetaNetX MNXR69159.
- ADP-L-glycero-D-manno-heptose + glucosyl-glucosyl-galactosyl-glucosyl-inner core oligosaccharide lipid A → ADP + core oligosaccharide lipid A + H+ in the cytoplasm. heptosyltransferase IV (LPS core synthesis) (EC 2.4.1.56), no gene assigned. MetaNetX MNXR83109.
- CMP-3-deoxy-D-manno-octulosonate + 2,3,23-Tetrakis(beta-hydroxymyristoyl)-D-glucosaminyl-1,6-beta-D-glucosamine 1,4-bisphosphate → CMP + H+ + KDO-lipid IV(A) in the cytoplasm. 3-deoxy-D-manno-octulosonic acid transferase (EC 2.4.99.12), no gene assigned. MetaNetX MNXR3619.
- Sedoheptulose 7-phosphate ⇌ D-Glycero-D-manno-heptose 7-phosphate in the cytoplasm. sedoheptulose 7-phosphate isomerase (reversible) (EC 5.3.1.-), no gene assigned. MetaNetX MNXR19002.
- ATP + D-Glycero-D-manno-heptose 7-phosphate → ADP + D-Glycero-D-manno-heptose 1,7-bisphosphate + H+ in the cytoplasm. D-glycero-D-manno-heptose 7-phosphate kinase (EC 2.7.1.167, 2.7.7.70), no gene assigned. MetaNetX MNXR58824.
- D-Glycero-D-manno-heptose 1,7-bisphosphate + H2O → D-Glycero-D-manno-heptose 1-phosphate + phosphate in the cytoplasm. D-glycero-D-manno-heptose 1,7-bisphosphate phosphatase (EC 3.1.3.82, 3.1.3.83), encoded by PFLA506_RS00045. MetaNetX MNXR2786.
- ATP + D-Glycero-D-manno-heptose 1-phosphate + H+ → ADP-D-glycero-D-manno-heptose + Diphosphate in the cytoplasm. D-glycero-D-manno-hepose 1-phosphate adenyltransferase (EC 2.7.1.167, 2.7.7.70), no gene assigned. MetaNetX MNXR74523.
- ADP-D-glycero-D-manno-heptose → ADP-L-glycero-D-manno-heptose in the cytoplasm. ADP-D-glycero-D-manno-heptose epimerase (EC 5.1.3.20), no gene assigned. MetaNetX MNXR74422.
- dTDP-4-dehydro-6-deoxy-L-mannose(2-) + H+ + NADPH ⇌ dTDP-L-rhamnose + NADP+ in the cytoplasm. dTDP-4-dehydrorhamnose reductase, reversible (EC 1.1.1.133), encoded by PFLA506_RS23635 or PFLA506_RS01405. MetaNetX MNXR69950.
- H2O + UDP-3-O-(3-hydroxytetradecanoyl)-N-acetylglucosamine → Acetate + UDP-3-O-(3-hydroxytetradecanoyl)-D-glucosamine in the cytoplasm. UDP-3-O-acetylglucosamine deacetylase (EC 3.5.1.108), encoded by PFLA506_RS04660. MetaNetX MNXR56025.
- (R)-3-Hydroxytetradecanoyl-[acyl-carrier protein] + UDP-3-O-(3-hydroxytetradecanoyl)-D-glucosamine → acyl carrier protein + H+ + UDP-2,3-bis(3-hydroxytetradecanoyl)glucosamine in the cytoplasm. UDP-3-O-(3-hydroxymyristoyl)glucosamine acyltransferase (EC 2.3.1.191), encoded by PFLA506_RS06160. MetaNetX MNXR38093.
- 2,3-Bis(3-hydroxytetradecanoyl)-beta-D-glucosaminyl 1-phosphate + UDP-2,3-bis(3-hydroxytetradecanoyl)glucosamine → H+ + Lipid A Disaccharide + UDP in the cytoplasm. Lipid A disaccaride synthase (EC 2.4.1.182), encoded by PFLA506_RS06175. MetaNetX MNXR55674.
- ATP + Lipid A Disaccharide → ADP + H+ + 2,3,23-Tetrakis(beta-hydroxymyristoyl)-D-glucosaminyl-1,6-beta-D-glucosamine 1,4-bisphosphate in the cytoplasm. Tetraacyldisaccharide 4kinase (EC 2.7.1.130), encoded by PFLA506_RS15605. MetaNetX MNXR5010.
- H2O + UDP-2,3-bis(3-hydroxytetradecanoyl)glucosamine → 2 H+ + 2,3-Bis(3-hydroxytetradecanoyl)-beta-D-glucosaminyl 1-phosphate + UMP in the cytoplasm. UDP-sugar hydrolase (EC 3.6.1.45), encoded by PFLA506_RS16065. MetaNetX MNXR5314.

Genes: PFLA506_RS18165, PFLA506_RS00065, PFLA506_RS02255, PFLA506_RS00045, PFLA506_RS02260, PFLA506_RS02250, PFLA506_RS02245, PFLA506_RS15595, PFLA506_RS04355, PFLA506_RS06205, PFLA506_RS06175, PFLA506_RS23635, PFLA506_RS01405, PFLA506_RS15605, PFLA506_RS06160, PFLA506_RS04660, PFLA506_RS16065